One subsystem of blankName (saracardoso/Metabolic_Models), a genome-scale metabolic model of Homo sapiens: 21 reactions and 24 genes.

1. MAR03480, EC 6.2.1.24
   AMP + phytanoyl-CoA + PPi <-> ATP + CoA + phytanic acid  (cytosol)
   Genes: SLC27A2
   Evidence: PMID 11356164, 11356164
   KEGG R03631; MetaNetX MNXR103785, MNXR108311

2. MAR03482, EC 6.2.1.24
   AMP + phytanoyl-CoA + PPi <-> ATP + CoA + phytanic acid  (peroxisome)
   Genes: SLC27A2
   Evidence: PMID 11356164, 11356164, 10198260
   KEGG R03631; MetaNetX MNXR108311

3. MAR03484, EC 1.14.11.18
   AKG + O2 + phytanoyl-CoA -> 2-hydroxyphytanoyl-CoA + CO2 + succinate  (peroxisome)
   Genes: PHYH
   Evidence: PMID 8954107, 8954107, 16186124, 11555634
   KEGG R05722; MetaNetX MNXR109782

4. MAR03486, EC 4.1.-.-
   2-hydroxyphytanoyl-CoA -> 2(S)-pristanal + formyl-CoA  (peroxisome)
   Genes: HACL1 or KRTAP11-1
   Evidence: PMID 10468558, 10468558, 9166898
   MetaNetX MNXR118525

5. MAR03488, EC 1.14.11.18
   2(S)-pristanal + H2O + NAD+ -> (2R,6S,10S)-pristanate + 2 H+ + NADH  (peroxisome)
   Genes: PHYH
   Evidence: PMID 9662422, 9662422, 11356164, 11356164
   MetaNetX MNXR95747

6. MAR03489, EC 6.2.1.3
   (2R,6S,10S)-pristanate + ATP + CoA <-> (2S)-pristanoyl-CoA + AMP + PPi  (peroxisome)
   Genes: ACSL4 or ACSBG1 or ACOT2 or ACSL3 or ACSBG2 or SLC27A2 or ACSL1 or ACSL6 or ACOT4 or ACSL5 or MEIKIN
   Evidence: PMID 11356164, 11356164

7. MAR03491, EC 5.1.99.4
   (2R)-pristanoyl-CoA <-> (2S)-pristanoyl-CoA  (peroxisome)
   Genes: AMACR
   Evidence: PMID 11060344, 11060359, 7649182
   Rhea 40450, 40447; MetaNetX MNXR124916

8. MAR03498, EC 1.3.3.6
   (2S)-pristanoyl-CoA + O2 -> H2O2 + trans-2,3-dehydropristanoyl-CoA  (peroxisome)
   Genes: ACOX3 or ACOX1
   Evidence: PMID 11356164, 9271077, 11356164, 8387517, 8943006, 15599942
   MetaNetX MNXR124340

9. MAR03501, EC 4.2.1.17
   H2O + trans-2,3-dehydropristanoyl-CoA -> 3-hydroxypristanoyl-CoA  (peroxisome)
   Genes: HADHA and EHHADH and ECI1 and ECI2
   Evidence: PMID 11060359, 16385454, 8902629, 9089413
   MetaNetX MNXR124341

10. MAR03503, EC 1.1.1.35, 1.1.1.211
   3-hydroxypristanoyl-CoA + NAD+ -> 3-ketopristanoyl-CoA + H+ + NADH  (peroxisome)
   Genes: ACAA1 and EHHADH and HSD17B4
   Evidence: PMID 11060359, 16385454, 8902629, 9089413

11. MAR03505, EC 2.3.1.154
   3-ketopristanoyl-CoA + CoA -> 4,8,12-trimethyltridecanoyl-CoA + propanoyl-CoA  (peroxisome)
   Genes: ACAA1 and MYO5B
   Evidence: PMID 10706581, 16685654
   KEGG R05330; MetaNetX MNXR109488

12. MAR03506, EC 1.3.3.6
   4,8,12-trimethyltridecanoyl-CoA + O2 -> (4R,8R,12R)-trimethyl-(2E)-tridecenoyl-CoA + H2O2  (peroxisome)
   Genes: ACOX3 or ACOX1
   Evidence: PMID 11356164, 9271077, 11356164, 9271077, 9469587

13. MAR03508, EC 4.2.1.17
   (4R,8R,12R)-trimethyl-(2E)-tridecenoyl-CoA + H2O -> 3(R)-hydroxy-(4R,8R,12R)-trimethyl-tridecanoyl-CoA  (peroxisome)
   Genes: HADHA and EHHADH and ECI1 and ECI2
   Evidence: PMID 11060359, 11060359

14. MAR03509, EC 1.1.1.35, 1.1.1.211
   3(R)-hydroxy-(4R,8R,12R)-trimethyl-tridecanoyl-CoA + NAD+ -> 3-oxo-(4R,8R,12R)-trimethyl-tridecanoyl-CoA + H+ + NADH  (peroxisome)
   Genes: ACAA1 and EHHADH and HSD17B4
   Evidence: PMID 11060359, 11060359

15. MAR03510, EC 2.3.1.16
   3-oxo-(4R,8R,12R)-trimethyl-tridecanoyl-CoA + CoA -> (2R,6R,10R)-trimethyl-hendecanoyl-CoA + acetyl-CoA  (peroxisome)
   Genes: ACAA1 and MYO5B
   Evidence: PMID 11060359, 11060359

16. MAR03511, EC 5.1.99.4
   (2R,6R,10R)-trimethyl-hendecanoyl-CoA -> (2S,6R,10R)-trimethyl-hendecanoyl-CoA  (peroxisome)
   Genes: AMACR
   Evidence: PMID 11060359, 11060359

17. MAR03512, EC 1.3.3.6
   (2S,6R,10R)-trimethyl-hendecanoyl-CoA + O2 -> (2S,6R,10R)-trimethyl-(2E)-hendecenoyl-CoA + H2O2  (peroxisome)
   Genes: ACOX3 or ACOX1
   Evidence: PMID 11356164, 9271077, 11356164, 9271077

18. MAR03513, EC 4.2.1.17
   (2S,6R,10R)-trimethyl-(2E)-hendecenoyl-CoA + H2O -> 3(R)-hydroxy-(2S,6R,10)-trimethyl-hendecanoyl-CoA  (peroxisome)
   Genes: HADHA and EHHADH and ECI1 and ECI2
   Evidence: PMID 11060359, 11060359

19. MAR03514, EC 1.1.1.35, 1.1.1.211
   3(R)-hydroxy-(2S,6R,10)-trimethyl-hendecanoyl-CoA + NAD+ -> 3-oxo-(2S,6R,10R)-trimethyl-hendecanoyl-CoA + H+ + NADH  (peroxisome)
   Genes: ACAA1 and EHHADH and HSD17B4
   Evidence: PMID 11060359, 11060359

20. MAR03515, EC 2.3.1.154
   3-oxo-(2S,6R,10R)-trimethyl-hendecanoyl-CoA + CoA -> 4(R),8-dimethyl-nonanoyl-CoA + propanoyl-CoA  (peroxisome)
   Genes: ACAA1 and MYO5B
   Evidence: PMID 11060359, 11060359

21. MAR03493, EC 6.2.1.-
   (2R)-pristanoyl-CoA + AMP + PPi <-> ATP + CoA + pristanic acid  (peroxisome)
   Genes: SLC27A2
   Evidence: PMID 11356164, 11356164, 10198260
   MetaNetX MNXR103786, MNXR123753

Genes: SLC27A2, PHYH, HACL1, KRTAP11-1, ACSL4, ACSBG1, ACOT2, ACSL3, ACSBG2, ACSL1, ACSL6, ACOT4, ACSL5, MEIKIN, AMACR, ACOX3, ACOX1, HADHA, EHHADH, ECI1, ECI2, ACAA1, HSD17B4, MYO5B

Subsystem: Beta oxidation of phytanic acid (peroxisomal)